One subsystem of . (ModelSEED/MicrobiomeNotebooks), a genome-scale metabolic model of Oscillibacter sp. KLE 1728: 3 reactions and 3 genes.
The model file names no subsystems; reactions are grouped by the subsystem or pathway that their identifiers have in BiGG, VMH, KEGG or MetaCyc, so a group may be only a fragment of its pathway.

reaction | equation | compartment | EC | gene rule | PMID
UDP-N-acetylmuramate:L-alanine ligase (ADP-forming) | ATP + L-Alanine + UDP-MurNAc → ADP + Phosphate + H+ + UDP-N-acetylmuramoyl-L-alanine | cytosol | 6.3.2.8 | NMLDCG_17455 | -
UDP-N-acetylmuramoyl-L-alanine:D-glutamate ligase(ADP-forming) | ATP + D-Glutamate + UDP-N-acetylmuramoyl-L-alanine → ADP + Phosphate + H+ + UDP-N-acetylmuramoyl-L-alanyl-D-glutamate | cytosol | 6.3.2.9 | NMLDCG_16430 | -
glutamate racemase | L-Glutamate ⇌ D-Glutamate | cytosol | 5.1.1.3 | NMLDCG_02765 | -

Subsystem: D-Glutamine and D-glutamate metabolism